A KEGG organism pathway
Organism: Yersinia pestis Pestoides F (biovar Antiqua) (Prokaryotes > Bacteria > Enterobacteria > Yersinia)
Derived from the reference map by orthology, which does not show that the pathway is active here.

[Reaction sequence 1]
1) 5-Phospho-alpha-D-ribose 1-diphosphate <=> 1-(5-Phospho-D-ribosyl)-ATP. 1-(5-Phospho-D-ribosyl)-ATP + Diphosphate <=> ATP + 5-Phospho-alpha-D-ribose 1-diphosphate (R01071, EC 2.4.2.17). Catalysed by ATP phosphoribosyltransferase: YPDSF_1427.
2) 1-(5-Phospho-D-ribosyl)-ATP => Phosphoribosyl-AMP. 1-(5-Phospho-D-ribosyl)-ATP + H2O <=> Phosphoribosyl-AMP + Diphosphate (R04035, EC 3.6.1.31). Catalysed by phosphoribosyl-AMP cyclohydrolase / phosphoribosyl-ATP pyrophosphohydrolase: YPDSF_1434.
3) Phosphoribosyl-AMP => 5-(5-Phospho-D-ribosylaminoformimino)-1-(5-phosphoribosyl)-imidazole-4-carboxamide. Phosphoribosyl-AMP + H2O <=> 5-(5-Phospho-D-ribosylaminoformimino)-1-(5-phosphoribosyl)-imidazole-4-carboxamide (R04037, EC 3.5.4.19). Catalysed by phosphoribosyl-AMP cyclohydrolase / phosphoribosyl-ATP pyrophosphohydrolase: YPDSF_1434.
4) 5-(5-Phospho-D-ribosylaminoformimino)-1-(5-phosphoribosyl)-imidazole-4-carboxamide <=> N-(5'-Phospho-D-1'-ribulosylformimino)-5-amino-1-(5''-phospho-D-ribosyl)-4-imidazolecarboxamide (R04640, EC 5.3.1.16). Catalysed by phosphoribosylformimino-5-aminoimidazole carboxamide ribotide isomerase: YPDSF_1432.
5) N-(5'-Phospho-D-1'-ribulosylformimino)-5-amino-1-(5''-phospho-D-ribosyl)-4-imidazolecarboxamide => D-erythro-1-(Imidazol-4-yl)glycerol 3-phosphate. N-(5'-Phospho-D-1'-ribulosylformimino)-5-amino-1-(5''-phospho-D-ribosyl)-4-imidazolecarboxamide + L-Glutamine <=> D-erythro-1-(Imidazol-4-yl)glycerol 3-phosphate + 1-(5'-Phosphoribosyl)-5-amino-4-imidazolecarboxamide + L-Glutamate (R04558, EC 4.3.2.10). Catalysed by imidazole glycerol-phosphate synthase subunit HisF: YPDSF_1433; imidazole glycerol-phosphate synthase subunit HisH: YPDSF_1431.
6) D-erythro-1-(Imidazol-4-yl)glycerol 3-phosphate => 3-(Imidazol-4-yl)-2-oxopropyl phosphate. D-erythro-1-(Imidazol-4-yl)glycerol 3-phosphate <=> 3-(Imidazol-4-yl)-2-oxopropyl phosphate + H2O (R03457, EC 4.2.1.19). Catalysed by imidazoleglycerol-phosphate dehydratase / histidinol-phosphatase: YPDSF_1430.
7) 3-(Imidazol-4-yl)-2-oxopropyl phosphate <=> L-Histidinol phosphate. L-Histidinol phosphate + 2-Oxoglutarate <=> 3-(Imidazol-4-yl)-2-oxopropyl phosphate + L-Glutamate (R03243, EC 2.6.1.9). Catalysed by histidinol-phosphate aminotransferase: YPDSF_1429.
8) L-Histidinol phosphate => L-Histidinol. L-Histidinol phosphate + H2O <=> L-Histidinol + Orthophosphate (R03013, EC 3.1.3.15). Catalysed by imidazoleglycerol-phosphate dehydratase / histidinol-phosphatase: YPDSF_1430; histidinol-phosphatase: YPDSF_2381.
9) L-Histidinol => L-Histidinal. L-Histidinol + NAD+ <=> L-Histidinal + NADH + H+ (R03012, EC 1.1.1.23). Catalysed by histidinol dehydrogenase: YPDSF_1428.
10) L-Histidinal => L-Histidine. L-Histidinal + H2O + NAD+ <=> L-Histidine + NADH + H+ (R01163, EC 1.1.1.23). Catalysed by histidinol dehydrogenase: YPDSF_1428.

[Reaction sequence 2]
1) L-Histidine => Urocanate. L-Histidine <=> Urocanate + Ammonia (R01168, EC 4.3.1.3). Catalysed by histidine ammonia-lyase: YPDSF_3759.
2) Urocanate => 4-Imidazolone-5-propanoate. 4-Imidazolone-5-propanoate <=> Urocanate + H2O (R02914, EC 4.2.1.49). Catalysed by urocanate hydratase: YPDSF_3760.
3) 4-Imidazolone-5-propanoate => N-Formimino-L-glutamate. 4-Imidazolone-5-propanoate + H2O <=> N-Formimino-L-glutamate (R02288, EC 3.5.2.7). Catalysed by imidazolonepropionase: YPDSF_1151.
4) N-Formimino-L-glutamate => N-Formyl-L-glutamate. N-Formimino-L-glutamate + H2O <=> N-Formyl-L-glutamate + Ammonia (R02286, EC 3.5.3.13). Catalysed by formimidoylglutamate deiminase: YPDSF_1149.
5) N-Formyl-L-glutamate => L-Glutamate. N-Formyl-L-glutamate + H2O <=> Formate + L-Glutamate (R00525, EC 3.5.1.68). Catalysed by N-formylglutamate deformylase: YPDSF_1154.

[Further reactions]
- L-Glutamate + L-Cysteine => gamma-L-Glutamyl-L-cysteine. ATP + L-Glutamate + L-Cysteine <=> ADP + Orthophosphate + gamma-L-Glutamyl-L-cysteine (R00894, EC 6.3.2.2). Catalysed by glutamate---cysteine ligase: YPDSF_3060.

Name of this pathway: Histidine metabolism - Yersinia pestis Pestoides F (biovar Antiqua)
KEGG pathway ypp00340
Class: Metabolism > Amino acid metabolism

[Modules complete in this genome]
- Histidine biosynthesis, PRPP => histidine (M00026)
- Histidine degradation, histidine => N-formiminoglutamate => glutamate (M00045)
